filtered-Reactions.tbl (DriesClose/Validation-PaRMMoSaHN): stachyose degradation
Organism: an organism or community that the file does not name
38 reactions and 7 genes.

1. UDP-N-acetyl-D-glucosamine 4-epimerase (rxn00295_c0), EC 5.1.3.2
   UDP-N-acetylglucosamine ⇌ UDP-N-acetyl-D-galactosamine  (cytosol)
   Genes: EGBHEG_07370 or EGBHEG_09190

2. Galactosylglycerol galactohydrolase (rxn00819_c0), EC 3.2.1.22
   H2O + Galactosylglycerol → Glycerol + Galactose  (cytosol)
   Genes: EGBHEG_09445

3. ATP:D-galactose 1-phosphotransferase (rxn00808_c0), EC 2.7.1.6
   ATP + Galactose → H+ + ADP + D-Galactose 1-phosphate  (cytosol)
   Genes: EGBHEG_09195

4. UDPglucose:alpha-D-galactose-1-phosphate uridylyltransferase (rxn00701_c0), EC 2.7.7.12
   UDP-glucose + D-Galactose 1-phosphate ⇌ Glucose-1-phosphate + UDP-galactose  (cytosol)
   Genes: EGBHEG_09185

5. UDPglucose 4-epimerase (rxn00214_c0), EC 5.1.3.2
   UDP-glucose ⇌ UDP-galactose  (cytosol)
   Genes: EGBHEG_07370 or EGBHEG_09190

6. UTP:alpha-D-glucose-1-phosphate uridylyltransferase (rxn00213_c0), EC 2.7.7.64, 2.7.7.9
   UTP + Glucose-1-phosphate ⇌ PPi + UDP-glucose  (cytosol)
   Genes: EGBHEG_08060 or EGBHEG_22175

7. 3-O-alpha-D-Galactosyl-1D-myo-inositol galactohydrolase (rxn00890_c0), EC 3.2.1.22
   H2O + Galactinol → Galactose + L-Inositol  (cytosol)
   Genes: EGBHEG_09445

8. Epimelibiose galactohydrolase (rxn00977_c0), EC 3.2.1.22
   H2O + Epimelibiose → Galactose + D-Mannose  (cytosol)
   Genes: EGBHEG_09445

9. Melibiitol galactohydrolase (rxn02093_c0), EC 3.2.1.22
   H2O + Melibiitol → Sorbitol + Galactose  (cytosol)
   Genes: EGBHEG_09445

10. dTDPglucose 4-epimerase (rxn02138_c0), EC 5.1.3.2
   dTDPglucose ⇌ dTDP-galactose  (cytosol)
   Genes: EGBHEG_07370 or EGBHEG_09190

11. a-galactosidase (stachyose) (rxn02596_c0), EC 3.2.1.22
   H2O + Stachyose → Melitose + Galactose  (cytosol)
   Genes: EGBHEG_09445

12. Raffinose galactohydrolase (rxn00818_c0), EC 3.2.1.22
   H2O + Melitose → Sucrose + Galactose  (cytosol)
   Genes: EGBHEG_09445

13. Raffinose galactohydrolase (rxn15140_c0), EC 3.2.1.22
   H2O + Melitose → Sucrose + beta D-Galactose  (cytosol)
   Genes: EGBHEG_09445

14. ATP:D-galactose 1-phosphotransferase (rxn15120_c0), EC 2.7.1.6
   ATP + beta D-Galactose → H+ + ADP + D-Galactose 1-phosphate  (cytosol)
   Genes: EGBHEG_09195

15. Raffinose galactohydrolase (rxn15141_c0), EC 3.2.1.22
   H2O + Melitose → Sucrose + alpha-D-Galactose  (cytosol)
   Genes: EGBHEG_09445

16. ATP:D-galactose 1-phosphotransferase (rxn15121_c0), EC 2.7.1.6
   ATP + alpha-D-Galactose → H+ + ADP + D-Galactose 1-phosphate  (cytosol)
   Genes: EGBHEG_09195

17. alpha-galactosidase, putative / melibiase, putative / alpha-D-galactoside galactohydrolase, putative (rxn02822_c0), EC 3.2.1.22
   H2O + Digalactosylceramide ⇌ Galactose + Cerebroside  (cytosol)
   Genes: EGBHEG_09445

18. alpha-galactosidase, putative / melibiase, putative / alpha-D-galactoside galactohydrolase, putative (rxn06701_c0), EC 3.2.1.22
   H2O + DGDG ⇌ Galactose + MGDG  (cytosol)
   Genes: EGBHEG_09445

19. rxn03838 (rxn03838_c0), EC 3.2.1.22
   H2O + Manninotriose → Galactose + Melibiose  (cytosol)
   Genes: EGBHEG_09445

20. melibiose galactohydrolase (rxn00817_c0), EC 3.2.1.22
   H2O + Melibiose → D-Glucose + Galactose  (cytosol)
   Genes: EGBHEG_09445

21. alpha-D-galactosidase (rxn15138_c0), EC 3.2.1.22
   H2O + Melibiose → beta-D-Glucose + alpha-D-Galactose  (cytosol)
   Genes: EGBHEG_09445

22. melibiose galactohydrolase (rxn15139_c0), EC 3.2.1.22
   H2O + Melibiose → ALPHA-D-GLUCOSE + alpha-D-Galactose  (cytosol)
   Genes: EGBHEG_09445

23. Digalactosylceramide galactohydrolase (rxn11587_c0), EC 3.2.1.22
   H2O + Digalactosylceramide → Galactose + Cerebroside  (cytosol)
   Genes: EGBHEG_09445

24. Digalactosyl-diacylglycerol galactohydrolase (rxn11609_c0), EC 3.2.1.22
   H2O + DGDG → Galactose + MGDG  (cytosol)
   Genes: EGBHEG_09445

25. Galactosylglycerol galactohydrolase (rxn15142_c0), EC 3.2.1.22
   H2O + Galactosylglycerol → Glycerol + beta D-Galactose  (cytosol)
   Genes: EGBHEG_09445

26. Galactosylglycerol galactohydrolase (rxn15143_c0), EC 3.2.1.22
   H2O + Galactosylglycerol → Glycerol + alpha-D-Galactose  (cytosol)
   Genes: EGBHEG_09445

27. 1-alpha-D-Galactosyl-myo-inositol galactohydrolase (rxn15152_c0), EC 3.2.1.22
   H2O + Galactinol → L-Inositol + beta D-Galactose  (cytosol)
   Genes: EGBHEG_09445

28. 1-alpha-D-Galactosyl-myo-inositol galactohydrolase (rxn15153_c0), EC 3.2.1.22
   H2O + Galactinol → L-Inositol + alpha-D-Galactose  (cytosol)
   Genes: EGBHEG_09445

29. Epimelibiose galactohydrolase (rxn15179_c0), EC 3.2.1.22
   H2O + Epimelibiose → alpha-D-Galactose + ALPHA-D-MANNOSE  (cytosol)
   Genes: EGBHEG_09445

30. Melibiitol galactohydrolase (rxn15379_c0), EC 3.2.1.22
   H2O + Melibiitol → Sorbitol + beta D-Galactose  (cytosol)
   Genes: EGBHEG_09445

31. Melibiitol galactohydrolase (rxn15380_c0), EC 3.2.1.22
   H2O + Melibiitol → Sorbitol + alpha-D-Galactose  (cytosol)
   Genes: EGBHEG_09445

32. R03634 (rxn15417_c0), EC 3.2.1.22
   H2O + Stachyose → Melitose + beta D-Galactose  (cytosol)
   Genes: EGBHEG_09445

33. R03634 (rxn15418_c0), EC 3.2.1.22
   H2O + Stachyose → Melitose + alpha-D-Galactose  (cytosol)
   Genes: EGBHEG_09445

34. Digalactosylceramide galactohydrolase (rxn15444_c0), EC 3.2.1.22
   H2O + Digalactosylceramide → beta D-Galactose + Cerebroside  (cytosol)
   Genes: EGBHEG_09445

35. Digalactosylceramide galactohydrolase (rxn15445_c0), EC 3.2.1.22
   H2O + Digalactosylceramide → Cerebroside + alpha-D-Galactose  (cytosol)
   Genes: EGBHEG_09445

36. Digalactosyl-diacylglycerol galactohydrolase (rxn15468_c0), EC 3.2.1.22
   H2O + 2,3-Di-O-acyl-1-O-(6-O-alpha-D-galactosyl-beta-D-galactosyl)-D- glycerol → beta D-Galactose + MGDG  (cytosol)
   Genes: EGBHEG_09445

37. Digalactosyl-diacylglycerol galactohydrolase (rxn15469_c0), EC 3.2.1.22
   H2O + 2,3-Di-O-acyl-1-O-(6-O-alpha-D-galactosyl-beta-D-galactosyl)-D- glycerol → MGDG + alpha-D-Galactose  (cytosol)
   Genes: EGBHEG_09445

38. R05549 (rxn15541_c0), EC 3.2.1.22
   H2O + Manninotriose → Melibiose + alpha-D-Galactose  (cytosol)
   Genes: EGBHEG_09445